One subsystem of AGORA2 Acinetobacter calcoaceticus NIPH 13, a genome-scale metabolic model of Acinetobacter calcoaceticus NIPH 13, version 2.01: 3 reactions and 5 genes.

1. 3-Hydroxy-OPC4-CoA :NAD+ Oxidoreductase
   3-Hydroxy-OPC4-CoA + NAD+ ⇌ 3-Oxo-OPC4-CoA + H+ + NADH  (cytosol)
   Genes: F997_RS00815 or F997_RS05725 or F997_RS11100 or F997_RS11420 or F997_RS15700

2. 3-Hydroxy-OPC6-CoA:NAD+ Oxidoreductase
   3-Hydroxy-OPC6-CoA + NAD+ ⇌ 3-Oxo-OPC6-CoA + H+ + NADH  (cytosol)
   Genes: F997_RS11100 or F997_RS05725 or F997_RS00815 or F997_RS11420 or F997_RS15700

3. 3-Hydroxy-OPC8-CoA:NAD+ Oxidoreductase
   3-Hydroxy-OPC8-CoA + NAD+ ⇌ 3-Oxo-OPC8-CoA + H+ + NADH  (cytosol)
   Genes: F997_RS00815 or F997_RS11100 or F997_RS05725 or F997_RS11420 or F997_RS15700

Genes: F997_RS00815, F997_RS05725, F997_RS11100, F997_RS11420, F997_RS15700

Subsystem: Fatty acid biosynthesis